One subsystem of AGORA2 Acinetobacter baumannii OIFC098, a genome-scale metabolic model of Acinetobacter baumannii OIFC098, version 2.01: 12 reactions and 23 genes.

reaction | equation | compartment | EC | gene rule | PMID
Acetyl-CoA:acetoacetyl-CoA transferase, reversible | Acetoacetyl-CoA + Acetate <-> Acetoacetate + Acetyl-CoA | cytosol | 2.8.3.8 | ACIN5098_RS12965 and unknown gene | -
acetoin dehydrogenase complex | (R)-Acetoin + CoA + NAD+ <-> Acetaldehyde + Acetyl-CoA + H+ + NADH | cytosol | 2.3.1.190 | ACIN5098_RS12805 and ACIN5098_RS12795 and ACIN5098_RS12800 and ACIN5098_RS12810 | -
Acetyl-CoA:butyrate-CoA transferase, reversible | Acetate + Butanoyl-CoA <-> Acetyl-CoA + Butyrate | cytosol | 2.8.3.8 | unknown gene and ACIN5098_RS12965 | -
acyl-CoA dehydrogenase (hexanoyl-CoA) | H+ + trans-Hex-2-enoyl-CoA + NADH <-> Hexanoyl-CoA (n-C6:0CoA) + NAD+ | cytosol | 1.3.8.1 | ACIN5098_RS11470 or ACIN5098_RS08355 or ACIN5098_RS20285 or ACIN5098_RS17130 or ACIN5098_RS17400 | -
R R butanediol dehydrogenase | R R 2 3 Butanediol + NAD+ <-> (R)-Acetoin + H+ + NADH | cytosol | 1.1.1.4 | ACIN5098_RS12820 | -
Hydroxymethylglutaryl-CoA lyase | Hydroxymethylglutaryl-CoA -> Acetoacetate + Acetyl-CoA | cytosol | 4.1.3.4 | ACIN5098_RS18605 | -
malate decarboxylating oxidoreductase (decarboxylating) | D-Malate + NAD+ -> CO2 + NADH + Pyruvate | cytosol | 1.1.1.83 | ACIN5098_RS14950 and ACIN5098_RS14950 | -
acetoacetyl-CoA reductase reversible | Acetoacetyl-CoA + H+ + NADPH -> (S)-3-hydroxybutanoyl-CoA(4-) + NADP+ | cytosol | - | ACIN5098_RS18535 | -
(S)-3-Hydroxybutanoyl-coa[c] 3-epimerase | (S)-3-hydroxybutanoyl-CoA(4-) <-> (R)-3-hydroxybutanoyl-CoA(4-) | cytosol | 5.1.2.3 | ACIN5098_RS21130 or ACIN5098_RS19430 | -
(S,S)-Butane-2,3-diol:NAD+ oxidoreductase | (S,S)-2,3-Butanediol + NAD+ <-> (S)-Acetoin + H+ + NADH | cytosol | 1.1.1.76 | ACIN5098_RS12820 or ACIN5098_RS12815 | -
acyl-CoA dehydrogenase (butanoyl-CoA) | crotonoyl-CoA(4-) + H+ + NADH <-> Butanoyl-CoA + NAD+ | cytosol | 1.3.8.1 | (ACIN5098_RS17130 or ACIN5098_RS17400 or ACIN5098_RS20285 or ACIN5098_RS08355 or ACIN5098_RS11470) or (ACIN5098_RS10320 or ACIN5098_RS06075 or ACIN5098_RS18070 or ACIN5098_RS18495 or ACIN5098_RS18550) | -
acyl-CoA dehydrogenase (butanoyl-CoA) | Butanoyl-CoA + FAD -> crotonoyl-CoA(4-) + FADH2 | cytosol | - | ACIN5098_RS18625 | -

Genes: ACIN5098_RS21130, ACIN5098_RS19430, ACIN5098_RS12965, ACIN5098_RS17130, ACIN5098_RS17400, ACIN5098_RS20285, ACIN5098_RS08355, ACIN5098_RS11470, ACIN5098_RS10320, ACIN5098_RS06075, ACIN5098_RS18070, ACIN5098_RS18495, ACIN5098_RS18550, ACIN5098_RS18625, ACIN5098_RS12805, ACIN5098_RS12795, ACIN5098_RS12800, ACIN5098_RS12810, ACIN5098_RS12820, ACIN5098_RS18605, ACIN5098_RS14950, ACIN5098_RS18535, ACIN5098_RS12815

Subsystem: Butanoate metabolism